Organism: Mus musculus
Category: Metabolic
Propagated by homology from PW024435

## Reactions among these elements
1. Dihydroxyacetone phosphate + NADH => Glycerol 3-phosphate + NAD; catalysed by Glycerol-3-phosphate dehydrogenase [NAD(+)], cytoplasmic (Gpd1)
2. Erucoyl-CoA + Glycerol 3-phosphate => Coenzyme A + LysoPA(22:1(13Z)/0:0); catalysed by Glycerol-3-phosphate acyltransferase (Gpam)
3. LysoPA(22:1(13Z)/0:0) + Gondoyl-CoA => Coenzyme A + PA(22:1(13Z)/20:1(11Z)); catalysed by 1-Acyl-sn-glycerol-3-phosphate acyltransferase
4. PA(22:1(13Z)/20:1(11Z)) + Water => DG(22:1(13Z)/20:1(11Z)/0:0) + Phosphate; catalysed by Phosphatidate phosphatase
5. DG(22:1(13Z)/20:1(11Z)/0:0) + Osbondoyl-CoA => TG(22:1(13Z)/20:1(11Z)/22:5(4Z,7Z,10Z,13Z,16Z)) + Coenzyme A; catalysed by Diacylglycerol O-acyltransferase

## Proteins
Glycerol-3-phosphate dehydrogenase [NAD(+)], cytoplasmic (Gpd1, P13707); Glycerol-3-phosphate dehydrogenase [NAD(+)], cytoplasmic (Gpd1, Q5DTS5); Glycerol-3-phosphate acyltransferase; 1-acyl-sn-glycerol-3-phosphate acyltransferase

## Genes in the diagram
Gpam, Agpat1, Lpin1, Dgat1

## Metabolites
Coenzyme A; DG(22:1(13Z)/20:1(11Z)/0:0); Dihydroxyacetone phosphate; Erucoyl-CoA; Glycerol 3-phosphate; Gondoyl-CoA; Hydrogen Ion; LysoPA(22:1(13Z)/0:0); NAD; NADH; Osbondoyl-CoA; PA(22:1(13Z)/20:1(11Z)); Phosphate; TG(22:1(13Z)/20:1(11Z)/22:5(4Z,7Z,10Z,13Z,16Z)); Water

## Summary
A triglyceride (TG, triacylglycerol, TAG, or triacylglyceride) is an ester derived from glycerol and three fatty acids. Triglycerides are the main constituents of body fat in humans and other animals, as well as vegetable fat. They are also present in the blood to enable the bidirectional transference of adipose fat and blood glucose from the liver, and are a major component of human skin oils. (Wikipedia) De novo biosynthesis of triglycerides is also known as the phosphatidic acid pathway, and it is mainly associated with the liver and adipose tissue. All membrane-localized enzymes are coloured dark green in the image. First, dihydroxyacetone phosphate (or glycerone phosphate) from glycolysis is used by the cytosolic enzyme glycerol-3-phosphate dehydrogenase [NAD(+)] to synthesize sn-glycerol 3-phosphate. Second, the mitochondrial outer membrane enzyme glycerol-3-phosphate acyltransferase esterifies an acyl-group to the sn-1 position of sn-glycerol 3-phosphate to form 1-acyl-sn-glycerol 3-phosphate (lysophosphatidic acid or LPA). The next three steps are localized to the endoplasmic reticulum membrane. The enzyme 1-acyl-sn-glycerol-3-phosphate acyltransferase converts LPA into phosphatidic acid (1,2-diacyl-sn-glycerol 3-phosphate) by esterifying an acyl-group to the sn-2 position of the glycerol backbone. Next, magnesium-dependent phosphatidate phosphatase catalyzes the conversion of phosphatidic acid into diacylglycerol. Last, the enzyme diacylglycerol O-acyltransferase synthesizes triacylglycerol from diacylglycerol and a fatty acyl-CoA.

Pathway: De Novo Triacylglycerol Biosynthesis TG(22:1(13Z)/20:1(11Z)/22:5(4Z,7Z,10Z,13Z,16Z)) (PW138590)